Glycine, serine, alanine, and threonine metabolism in Acinetobacter calcoaceticus NIPH 13
Subsystem of AGORA2 Acinetobacter calcoaceticus NIPH 13, a genome-scale metabolic model of Acinetobacter calcoaceticus NIPH 13, version 2.01. It holds 23 reactions and 41 genes.

1. Aminoacetone:Oxygen Oxidoreductase (Deaminating) (Flavin-Containing), EC 1.4.3.21, 1.4.3.4, 1.4.3.6
   ammonioacetone + Water + O2 -> Hydrogen peroxide + methylglyoxal + Ammonium  (cytosol)
   Genes: F997_RS14165 or WP_051064728.1

2. O3-acetyl-L-serine:pyrazole 1-(2-amino-2-carboxyethyl)transferase
   O-Acetyl-L-serine + Pyrazole <-> Acetate + beta-Pyrazol-1-ylalanine + proton  (cytosol)
   Genes: kdsA

3. aspartate kinase, irreversible
   L-aspartate + ATP -> 4-Phospho-L-aspartate + ADP  (cytosol)
   Genes: 1217654.3.1924.peg

4. aspartate-semialdehyde dehydrogenase, EC 1.2.1.11
   L-Aspartate 4-semialdehyde + Nicotinamide adenine dinucleotide phosphate + hydrogenphosphate <-> 4-Phospho-L-aspartate + proton + Nicotinamide adenine dinucleotide phosphate - reduced  (cytosol)
   Genes: 1217654.3.1241_2.peg

5. choline dehydrogenase, EC 1.1.1.-, 1.1.1.1
   Choline + Nicotinamide adenine dinucleotide -> betaine aldehyde + proton + Nicotinamide adenine dinucleotide - reduced  (cytosol)
   Genes: (WP_004641705.1 or F997_RS08695) or (F997_RS15440 or F997_RS16980 or WP_003654280.1 or DY143_RS12905 or F997_RS15165 or F997_RS01510 or F997_RS13710 or F997_RS03885)

6. betaine-aldehyde dehydrogenase, EC 1.2.1.8
   betaine aldehyde + Water + Nicotinamide adenine dinucleotide -> glycine betaine + 2 proton + Nicotinamide adenine dinucleotide - reduced  (cytosol)
   Genes: F997_RS08700

7. betaine-aldehyde dehydrogenase, EC 1.2.1.8
   betaine aldehyde + Water + Nicotinamide adenine dinucleotide phosphate -> glycine betaine + 2 proton + Nicotinamide adenine dinucleotide phosphate - reduced  (cytosol)
   Genes: F997_RS08700

8. glycerate dehydrogenase, EC 1.1.1.29
   proton + 3-hydroxypyruvate + Nicotinamide adenine dinucleotide - reduced <-> D-glycerate + Nicotinamide adenine dinucleotide  (cytosol)
   Genes: F997_RS16335 or F997_RS16335 or F997_RS16335

9. Glycerate dehydrogenase (NADP), EC 1.1.1.79, 1.1.1.81
   proton + 3-hydroxypyruvate + Nicotinamide adenine dinucleotide phosphate - reduced <-> D-glycerate + Nicotinamide adenine dinucleotide phosphate  (cytosol)
   Genes: F997_RS16335 or F997_RS16335

10. homoserine dehydrogenase (NADH), EC 1.1.1.3
   L-homoserine + Nicotinamide adenine dinucleotide <-> L-Aspartate 4-semialdehyde + proton + Nicotinamide adenine dinucleotide - reduced  (cytosol)
   Genes: 1217654.3.1056.peg or 1217654.3.2598.peg

11. homoserine dehydrogenase (NADPH), EC 1.1.1.3
   L-homoserine + Nicotinamide adenine dinucleotide phosphate <-> L-Aspartate 4-semialdehyde + proton + Nicotinamide adenine dinucleotide phosphate - reduced  (cytosol)
   Genes: 1217654.3.1056.peg or 1217654.3.2598.peg

12. homoserine kinase, EC 2.7.1.39
   ATP + L-homoserine -> ADP + proton + O-phosphonato-L-homoserine(2-)  (cytosol)
   Genes: 1217654.3.240_6.peg or 1217654.3.550_6.peg

13. Threonine Synthase, EC 4.2.3.1
   Water + O-phosphonato-L-homoserine(2-) -> hydrogenphosphate + L-threonine  (cytosol)
   Genes: 1217654.3.1055.peg

14. L-Threonine Deaminase, EC 4.3.1.19
   L-threonine -> 2-Oxobutanoate + Ammonium  (cytosol)
   Genes: 1217654.3.219_1.peg or 1217654.3.2886_1.peg or 1217654.3.3367_2.peg

15. O-carbamoyl-L-serine ammonia-lyase (decarboxylating; pyruvate-forming)
   Water + proton + O-Carbamoyl-L-serine <-> Carbon dioxide + 2 Ammonium + Pyruvate  (cytosol)
   Genes: WP_004642362.1

16. 3-Phospho-D-glycerateNAD+ 2-oxidoreductase, EC 1.1.1.95
   3-Phospho-D-glycerate + Nicotinamide adenine dinucleotide <-> 3-phosphonatooxypyruvate(3-) + proton + Nicotinamide adenine dinucleotide - reduced  (cytosol)
   Genes: 1217654.3.461.peg

17. Phosphoserine Transaminase, EC 2.6.1.52
   3-phosphonatooxypyruvate(3-) + L-glutamate -> 2-Oxoglutarate + O-Phospho-L-serine  (cytosol)
   Genes: 1217654.3.3588_2.peg

18. Phosphoserine Phosphatase (L-Serine), EC 3.1.3.3
   Water + O-Phospho-L-serine -> hydrogenphosphate + L-serine  (cytosol)
   Genes: 1217654.3.1223_4.peg or 1217654.3.3455_4.peg or 1217654.3.346_4.peg or 1217654.3.714_4.peg

19. Glycine Hydroxymethyltransferase, Reversible, EC 2.1.2.1
   L-serine + 5,6,7,8-Tetrahydrofolate <-> Glycine + Water + 5,10-Methylenetetrahydrofolate  (cytosol)
   Genes: 1217654.3.3305.peg

20. glycine-cleavage complex, EC 1.4.4.2
   Glycine + proton + Lipoylprotein -> S-Aminomethyldihydrolipoylprotein + Carbon dioxide  (cytosol)
   Genes: F997_RS01635 or F997_RS18495

21. glycine cleavage complex, EC 2.1.2.10
   S-Aminomethyldihydrolipoylprotein + 5,6,7,8-Tetrahydrofolate -> Dihydrolipolprotein + 5,10-Methylenetetrahydrofolate + Ammonium  (cytosol)
   Genes: (unknown gene and F997_RS12365) or (F997_RS17755 or purN)

22. glycine-cleavage complex, EC 1.8.1.4
   Dihydrolipolprotein + Nicotinamide adenine dinucleotide -> proton + Lipoylprotein + Nicotinamide adenine dinucleotide - reduced  (cytosol)
   Genes: F997_RS00215 or ((F997_RS01635 or F997_RS18495) and F997_RS12365) or (unknown gene and F997_RS12365 and unknown gene)

23. d_Serine deaminase, EC 4.3.1.18
   D-serine -> Ammonium + Pyruvate  (cytosol)
   Genes: F997_RS08930 or DY143_RS03015